Cardiolipin Biosynthesis CL(i-15:0/i-16:0/i-22:0/i-24:0) (PW546000)

Organism: Mus musculus
Category: Metabolic
Propagated by homology from PW466447

Summary
Cardiolipin (CL) is an important component of the inner mitochondrial membrane where it constitutes about 20% of the total lipid composition. It is essential for the optimal function of numerous enzymes that are involved in mitochondrial energy metabolism (Wikipedia). Cardiolipin biosynthesis occurs mainly in the mitochondria, but there also exists an alternative synthesis route for CDP-diacylglycerol that takes place in the endoplasmic reticulum. This second route may supplement this pathway. All membrane-localized enzymes are coloured dark green in the image. First, dihydroxyacetone phosphate (or glycerone phosphate) from glycolysis is used by the cytosolic enzyme glycerol-3-phosphate dehydrogenase [NAD(+)] to synthesize sn-glycerol 3-phosphate. Second, the mitochondrial outer membrane enzyme glycerol-3-phosphate acyltransferase esterifies an acyl-group to the sn-1 position of sn-glycerol 3-phosphate to form 1-acyl-sn-glycerol 3-phosphate (lysophosphatidic acid or LPA). Third, the enzyme 1-acyl-sn-glycerol-3-phosphate acyltransferase converts LPA into phosphatidic acid (PA or 1,2-diacyl-sn-glycerol 3-phosphate) by esterifying an acyl-group to the sn-2 position of the glycerol backbone. PA is then transferred to the inner mitochondrial membrane to continue cardiolipin synthesis. Fourth, magnesium-dependent phosphatidate cytidylyltransferase catalyzes the conversion of PA into CDP-diacylglycerol. Fifth, CDP-diacylglycerol--glycerol-3-phosphate 3-phosphatidyltransferase synthesizes phosphatidylglycerophosphate (PGP). Sixth, phosphatidylglycerophosphatase and protein-tyrosine phosphatase dephosphorylates PGP to form phosphatidylglycerol (PG). Last, cardiolipin synthase catalyzes the synthesis of cardiolipin by transferring a phosphatidyl group from a second CDP-diacylglycerol to PG. It requires a divalent metal cation cofactor.

Reactions among these elements
1. Dihydroxyacetone phosphate + NADH => Glycerol 3-phosphate + NAD; catalyst: Glycerol-3-phosphate dehydrogenase [NAD(+)], cytoplasmic (Gpd1)
2. Isopentadecanoyl-CoA + Glycerol 3-phosphate => Coenzyme A + LysoPA(i-15:0/0:0); catalyst: Glycerol-3-phosphate acyltransferase

Proteins
Glycerol-3-phosphate dehydrogenase [NAD(+)], cytoplasmic (Gpd1, P13707); Glycerol-3-phosphate dehydrogenase [NAD(+)], cytoplasmic (Gpd1, Q5DTS5); 1-Acyl-sn-glycerol-3-phosphate acyltransferase epsilon (Agpat5, Q9D1E8); 1-acyl-sn-glycerol-3-phosphate acyltransferase epsilon (Agpat5, Q8CGN6); Phosphatidate cytidylyltransferase 2 (Cds2, Q99L43); Phosphatidate cytidylyltransferase 2 (Cds2, Q6NSU1); CDP-diacylglycerol--glycerol-3-phosphate 3-phosphatidyltransferase, mitochondrial (Pgs1, Q8BHF7); CDP-diacylglycerol--glycerol-3-phosphate 3-phosphatidyltransferase, mitochondrial (Pgs1, Q8R4R7); Phosphatidylglycerophosphatase and protein-tyrosine phosphatase 1 (Ptpmt1, Q66GT5); Phosphatidylglycerophosphatase and protein-tyrosine phosphatase 1 (Ptpmt1, Q9D622); Glycerol-3-phosphate acyltransferase; Cardiolipin synthase

Genes in the diagram
Gpam, Crls1

Metabolites
CDP-DG(i-15:0/i-16:0); CDP-DG(i-22:0/i-24:0); Coenzyme A; Cytidine monophosphate; Cytidine triphosphate; Dihydroxyacetone phosphate; Glycerol 3-phosphate; Hydrogen Ion; Isohexadecanoyl-CoA; Isopentadecanoyl-CoA; LysoPA(i-15:0/0:0); NAD; NADH; PG(16:0/16:0); Phosphate; Pyrophosphate; Water